Folate metabolism in Proteus mirabilis ATCC 29906
Subsystem of AGORA2 Proteus mirabilis ATCC 29906, a genome-scale metabolic model of Proteus mirabilis ATCC 29906, version 2.01. It holds 32 reactions and 26 genes.
Reactions are grouped by the subsystem they have in other AGORA2 strains.

1. 4-amino-4-deoxychorismate synthase, EC 2.6.1.85
   chorismate + L-glutamine => 4-amino-4-deoxychorismate + L-glutamate  (cytoplasm)
   Genes: 525369.4.3358_21.peg or 525369.4.522_22.peg

2. 4-aminobenzoate synthase, EC 4.1.3.38
   4-amino-4-deoxychorismate => 4-Aminobenzoate + H+ + Pyruvate  (cytoplasm)
   Genes: 525369.4.3541.peg

3. dihydropteroate synthase, EC 2.5.1.15
   2-Amino-4-hydroxy-6-hydroxymethyl-7,8-dihydropteridine + 4-Aminobenzoate => Dihydropteroate + H2O  (cytoplasm)
   Genes: g.2021.peg.2398

4. dihydrofolate synthase, EC 6.3.2.12
   ATP + Dihydropteroate + L-glutamate => ADP + 7,8-Dihydrofolate + H+ + phosphate  (cytoplasm)
   Genes: 525369.4.713_11_19.peg

5. dihydrofolate reductase, EC 1.5.1.3
   7,8-Dihydrofolate + NADP+ <=> Folate + NADPH  (cytoplasm)
   Genes: g.2021.peg.1456

6. Dihydrofolate Reductase, EC 1.5.1.3
   7,8-Dihydrofolate + H+ + NADPH <=> NADP+ + 5,6,7,8-Tetrahydrofolate  (cytoplasm)
   Genes: 525369.4.2262_12.peg

7. Folylpolyglutamate Synthetase, EC 6.3.2.17
   ATP + 4 L-glutamate + 5,6,7,8-Tetrahydrofolate => pentaglutamyl folate (THF) + ADP + 3 H2O + H+ + phosphate  (cytoplasm)
   Genes: 525369.4.peg.713

8. TetrahydrofolateL-glutamate gamma-ligase (ADP-forming), EC 6.3.2.17
   ATP + L-glutamate + 5,6,7,8-Tetrahydrofolate => ADP + H+ + phosphate + Tetrahydrofolyl-[Glu](2)  (cytoplasm)
   Genes: 525369.4.713_11_19.peg

9. Formate-Tetrahydrofolate Ligase, EC 6.3.2.17
   ATP + Formate + 5,6,7,8-Tetrahydrofolate => 10-Formyltetrahydrofolate + ADP + phosphate  (cytoplasm)
   Genes: g.2021.peg.175

10. Folylpolyglutamate Synthetase (10Fthf), EC 6.3.2.17
   10-Formyltetrahydrofolate + ATP + 4 L-glutamate => 10-formyltetrahydrofolate-[Glu](5) + ADP + 3 H2O + H+ + phosphate  (cytoplasm)
   Genes: g.2021.peg.3207 and g.2021.peg.3207

11. formyltetrahydrofolate deformylase, EC 3.5.1.10
   10-Formyltetrahydrofolate + H2O => Formate + H+ + 5,6,7,8-Tetrahydrofolate  (cytoplasm)
   Genes: g.2021.peg.2645

12. Glutamate formiminotransferase (EC 2.1.2.5) @ Glutamate formyltransferase
   5-Formiminotetrahydrofolate + L-glutamate <=> N-Formimidoyl-L-glutamate + H+ + 5,6,7,8-Tetrahydrofolate  (cytoplasm)
   Genes: g.2021.peg.2216

13. Glycine Cleavage System, EC 2.1.2.10
   Glycine + NAD+ + 5,6,7,8-Tetrahydrofolate => CO2 + 5,10-Methylenetetrahydrofolate + NADH + Ammonium  (cytoplasm)
   Genes: g.2021.peg.3143

14. methylenetetrahydrofolate reductase NADPH2, EC 1.5.1.20
   5-Methyltetrahydrofolate + NADP+ <=> 2 H+ + 5,10-Methylenetetrahydrofolate + NADPH  (cytoplasm)
   Genes: g.2021.peg.2778

15. Methylenetetrahydrofolate Dehydrogenase (NADP), EC 1.5.1.5
   5,10-Methylenetetrahydrofolate + NADP+ <=> 5,10-Methenyltetrahydrofolate + NADPH  (cytoplasm)
   Genes: g.2021.peg.173 and g.2021.peg.173

16. aminomethyltransferase
   5-formyltetrahydrofolate(2-) + H+ <=> H2O + 5,10-Methenyltetrahydrofolate  (cytoplasm)
   Genes: g.2021.peg.3143

17. Methenyltetrahydrofolate Cyclohydrolase, EC 3.5.4.9
   H2O + 5,10-Methenyltetrahydrofolate <=> 10-Formyltetrahydrofolate + H+  (cytoplasm)
   Genes: g.2021.peg.175 or (g.2021.peg.173 and g.2021.peg.173)

18. dihydropteroate synthase, EC 2.5.1.15
   4-Aminobenzoate + 6-hydroxymethyl-dihydropterin pyrophosphate => Dihydropteroate + Diphosphate  (cytoplasm)
   Genes: 525369.4.peg.2841

19. dihydropteroate synthase, EC 2.5.1.15
   2-Amino-4-hydroxy-6-hydroxymethyl-7,8-dihydropteridine diphosphate + 4-Aminobenzoate => Dihydropteroate + Diphosphate  (cytoplasm)
   Genes: 525369.4.2841.peg

20. alkaline phosphatase (Dihydroneopterin), EC 3.1.3.1
   7,8-dihydroneopterin 3-triphosphate(4-) + 3 H2O => Dihydroneopterin + 2 H+ + 3 phosphate  (cytoplasm)
   Genes: g.2021.peg.1488

21. dihydroneopterin aldolase, EC 4.1.2.25
   Dihydroneopterin => 2-Amino-4-hydroxy-6-hydroxymethyl-7,8-dihydropteridine + glycolaldehyde  (cytoplasm)
   Genes: 525369.4.2284_7.peg

22. 2-amino-4-hydroxy-6-hydroxymethyldihydropteridine diphosphokinase, EC 2.7.6.3
   2-Amino-4-hydroxy-6-hydroxymethyl-7,8-dihydropteridine + ATP => 2-Amino-4-hydroxy-6-hydroxymethyl-7,8-dihydropteridine diphosphate + AMP + H+  (cytoplasm)
   Genes: 525369.4.1816.peg

23. dihydroneopterin aldolase, EC 4.1.2.25
   Dihydroneopterin => 6-hydroxymethyl dihydropterin + glycolaldehyde  (cytoplasm)
   Genes: 525369.4.peg.2284

24. 6-hydroxymethyl-dihydropterin pyrophosphokinase, EC 2.7.6.3
   6-hydroxymethyl dihydropterin + ATP => 6-hydroxymethyl-dihydropterin pyrophosphate + AMP + H+  (cytoplasm)
   Genes: 525369.4.peg.1816

25. Meso-diaminopimelate D-dehydrogenase, EC 1.4.1.16
   meso-2,6-Diaminoheptanedioate + H2O + NADP+ <=> H+ + L-2-Amino-6-oxopimelate + NADPH + Ammonium  (cytoplasm)
   Genes: 525369.4.1665.peg or 525369.4.1783.peg

26. Dihydroneopterin triphosphate pyrophosphatase, EC 3.6.1.-
   7,8-dihydroneopterin 3-triphosphate(4-) + H2O => Dihydroneopterin monophosphate + H+ + Diphosphate  (cytoplasm)

27. Dihydroneopterin monophosphate dephosphorylase, EC 3.6.1.-
   Dihydroneopterin monophosphate + H2O => Dihydroneopterin + phosphate  (cytoplasm)

28. 5-Formethyltetrahydrofolate Cyclo-Ligase, EC 6.3.3.2
   5-formyltetrahydrofolate(2-) + ATP => ADP + 5,10-Methenyltetrahydrofolate + phosphate  (cytoplasm)
   Genes: g.2021.peg.3485

29. GTP 7, 8-8, 9-Dihydrolase, EC 3.5.4.16
   GTP + H2O => Formamidopyrimidine nucleoside triphosphate  (cytoplasm)
   Genes: g.2021.peg.264

30. Formamidopyrimidine Nucleoside Triphosphate 7, 8-8, 9-Dihydrolase, EC 3.5.4.16
   Formamidopyrimidine nucleoside triphosphate + H2O => 2,5-Diaminopyrimidine nucleoside triphosphate + Formate + H+  (cytoplasm)
   Genes: g.2021.peg.264

31. GTP 7, 8-8, 9-Dihydrolase, EC 3.5.4.16
   2,5-Diaminopyrimidine nucleoside triphosphate => 2,5-Diamino-6-(5-triphosphoryl-3,4-trihydroxy-2-oxopentyl)- amino-4-oxopyrimidine  (cytoplasm)
   Genes: g.2021.peg.264

32. 2-Amino-4-Hydroxy-6- (Erythro-1, 2, 3-Trihydroxypropyl) Dihydropteridine Triphosphate 7, 8-8, 9-Dihydrolase, EC 3.5.4.16
   7,8-dihydroneopterin 3-triphosphate(4-) + H2O => 2,5-Diamino-6-(5-triphosphoryl-3,4-trihydroxy-2-oxopentyl)- amino-4-oxopyrimidine  (cytoplasm)
   Genes: g.2021.peg.264